Pentose phosphate pathway in Helicobacter pylori Hp P 8b
Subsystem of AGORA2 Helicobacter pylori Hp P 8b, a genome-scale metabolic model of Helicobacter pylori Hp P 8b, version 2.01. It holds 19 reactions and 16 genes.
Reactions are grouped by the subsystem they have in other AGORA2 strains.

- D-Arabinose ⇌ D-ribulose in the cytoplasm. arabinose isomerase (EC 5.3.1.3), no gene assigned.
- ATP + D-ribulose ⇌ ADP + proton + D-ribulose 5-phosphate(2-) in the cytoplasm. D-ribulokinase (reversible) (EC 2.7.1.16, 2.7.1.47), encoded by WP_001228610.1 or AYS22_RS00925.
- D-ribulose 5-phosphate(2-) ⇌ D-xylulose 5-phosphate(2-) in the cytoplasm. Ribulose 5-Phosphate 3-Epimerase (EC 5.1.3.1), encoded by WP_000861504.1 or AYS22_RS06990.
- proton + Thiamine diphosphate + D-xylulose 5-phosphate(2-) ⇌ alpha,beta-Dihydroxyethyl-ThDP + Glyceraldehyde 3-phosphate in the cytoplasm. D-xylulose-5-phosphate:thiamin diphosphate glycolaldehydetransferase, encoded by WP_001897626.1.
- Glyceraldehyde 3-phosphate + Sedoheptulose 7-phosphate ⇌ D-Erythrose 4-phosphate + D-Fructose 6-phosphate in the cytoplasm. Transaldolase (EC 2.2.1.2), encoded by 992105.3.1530_41.peg.
- Sedoheptulose 1,7-bisphosphate ⇌ Dihydroxyacetone phosphate + D-Erythrose 4-phosphate in the cytoplasm. Sedoheptulose 1,7-bisphosphate D-glyceraldehyde-3-phosphate-lyase (EC 4.1.2.13), encoded by AYS22_RS01255.
- D-Erythrose 4-phosphate + D-xylulose 5-phosphate(2-) ⇌ D-Fructose 6-phosphate + Glyceraldehyde 3-phosphate in the cytoplasm. Transketolase (EC 2.2.1.1), encoded by 992105.3.457_42.peg.
- alpha-D-Ribose 5-phosphate + D-xylulose 5-phosphate(2-) ⇌ Glyceraldehyde 3-phosphate + Sedoheptulose 7-phosphate in the cytoplasm. Transketolase (EC 2.2.1.1), encoded by 992105.3.457_42.peg.
- beta-D-glucose 6-phosphate + Nicotinamide adenine dinucleotide phosphate ⇌ 6-phospho-D-glucono-1,5-lactone + proton + Nicotinamide adenine dinucleotide phosphate - reduced in the cytoplasm. beta-D-Glucose-6-phosphateNADP+ 1-oxoreductase (EC 1.1.1.49), encoded by 992105.3.1184_46.peg.
- D-Glucose 6-phosphate + Nicotinamide adenine dinucleotide phosphate ⇌ 6-phospho-D-glucono-1,5-lactone + proton + Nicotinamide adenine dinucleotide phosphate - reduced in the cytoplasm. Glucose 6-Phosphate Dehydrogenase (EC 1.1.1.363, 1.1.1.49), encoded by 992105.3.1184_46.peg.
- 6-phospho-D-glucono-1,5-lactone + Water → 6-Phospho-D-gluconate + proton in the cytoplasm. 6-Phosphogluconolactonase (EC 3.1.1.31), encoded by 992105.3.1185_31.peg.
- 6-Phospho-D-gluconate → 2-Dehydro-3-deoxy-D-gluconate 6-phosphate + Water in the cytoplasm. 6-phosphogluconate dehydratase (EC 4.2.1.12), encoded by 992105.3.1183_2.peg.
- 2-Dehydro-3-deoxy-D-gluconate 6-phosphate → Glyceraldehyde 3-phosphate + Pyruvate in the cytoplasm. 2-dehydro-3-deoxy-phosphogluconate aldolase (EC 4.1.2.14), no gene assigned.
- D-glucose [periplasm] + Water [periplasm] + Ubiquinone-8 [cytoplasm] → D-gluconate [periplasm] + proton [periplasm] + Ubiquinol-8 [cytoplasm]. Glucose dehydrogenase (ubiquinone-8 as acceptor), periplasmatic, no gene assigned.
- ATP + D-gluconate → 6-Phospho-D-gluconate + ADP + proton in the cytoplasm. gluconokinase (EC 2.7.1.12), no gene assigned.
- Sedoheptulose + ATP ⇌ Sedoheptulose 1-phosphate + ADP + proton in the cytoplasm. ATP:Sedoheptulose 1-Phosphotransferase (EC 2.7.1.3), encoded by WP_061447335.1.
- alpha-D-Ribose 1-phosphate ⇌ alpha-D-Ribose 5-phosphate in the cytoplasm. Phosphopentomutase (EC 5.4.2.-, 5.4.2.2, 5.4.2.7), encoded by AYS22_RS06015 or WP_001172204.1.
- ATP + alpha-D-Ribose 5-phosphate ⇌ AMP + proton + 5-Phospho-alpha-D-ribose 1-diphosphate in the cytoplasm. Phosphoribosylpyrophosphate Synthetase (EC 2.7.6.1), encoded by WP_001897892.1 or AYS22_RS03810.
- 2-Deoxy-D-ribose 1-phosphate ⇌ 2-deoxy-D-ribose 5-phosphate(2-) in the cytoplasm. 2-Deoxy-D-Ribose 1-Phosphate 1, 5-Phosphomutase Ec:5.4.2.7, encoded by WP_001172204.1 or AYS22_RS06015.